One subsystem of Gut microbiome atlas model msp_0419, a genome-scale metabolic model of Bifidobacterium bifidum (metagenomic species pangenome msp_0419): 4 reactions.
The model file names no subsystems; reactions are grouped by the subsystem or pathway that their identifiers have in BiGG, VMH, KEGG or MetaCyc, so a group may be only a fragment of its pathway.

reaction | equation | compartment | EC | gene rule | PMID
Butanoyl-CoA:oxygen 2-oxidoreductase | Crotonyl-CoA + FADH2 → FAD + Butyryl-CoA | cytosol | 1.3.3.6, 1.3.99.2, 1.3.99.3, 1.3.99.- | - | -
Hexanoyl-CoA:(acceptor) 2,3-oxidoreductase | FADH2 + (2E)-Hexenoyl-CoA → FAD + Hexanoyl-CoA | cytosol | 1.3.3.6, 1.3.99.2, 1.3.99.3, 1.3.99.13, 1.3.99.- | - | -
primary_alcohol:NAD+ oxidoreductase | NADH + H+ + RCHO → NAD + 1-Alcohol | cytosol | 1.1.1.1, 1.1.1.71 | - | -
Rubredoxin:NAD+ oxidoreductase | NAD + Reduced rubredoxin ⇌ NADH + H+ + Oxidized rubredoxin | cytosol | 1.18.1.1, 1.18.1.4 | - | -

Subsystem: Fatty Acid Degradation